Cardiolipin Biosynthesis CL(18:1(8Z)/16:0/20:4(5Z,8Z,11Z,14Z)/18:1(8Z)) (SMP0213799)

Organism: Homo sapiens
Category: Metabolic

Summary
Cardiolipin (CL) is an important component of the inner mitochondrial membrane where it constitutes about 20% of the total lipid composition. It is essential for the optimal function of numerous enzymes that are involved in mitochondrial energy metabolism (Wikipedia). Cardiolipin biosynthesis occurs mainly in the mitochondria, but there also exists an alternative synthesis route for CDP-diacylglycerol that takes place in the endoplasmic reticulum. This second route may supplement this pathway. All membrane-localized enzymes are coloured dark green in the image. First, dihydroxyacetone phosphate (or glycerone phosphate) from glycolysis is used by the cytosolic enzyme glycerol-3-phosphate dehydrogenase [NAD(+)] to synthesize sn-glycerol 3-phosphate. Second, the mitochondrial outer membrane enzyme glycerol-3-phosphate acyltransferase esterifies an acyl-group to the sn-1 position of sn-glycerol 3-phosphate to form 1-acyl-sn-glycerol 3-phosphate (lysophosphatidic acid or LPA). Third, the enzyme 1-acyl-sn-glycerol-3-phosphate acyltransferase converts LPA into phosphatidic acid (PA or 1,2-diacyl-sn-glycerol 3-phosphate) by esterifying an acyl-group to the sn-2 position of the glycerol backbone. PA is then transferred to the inner mitochondrial membrane to continue cardiolipin synthesis. Fourth, magnesium-dependent phosphatidate cytidylyltransferase catalyzes the conversion of PA into CDP-diacylglycerol. Fifth, CDP-diacylglycerol--glycerol-3-phosphate 3-phosphatidyltransferase synthesizes phosphatidylglycerophosphate (PGP). Sixth, phosphatidylglycerophosphatase and protein-tyrosine phosphatase dephosphorylates PGP to form phosphatidylglycerol (PG). Last, cardiolipin synthase catalyzes the synthesis of cardiolipin by transferring a phosphatidyl group from a second CDP-diacylglycerol to PG. It requires a divalent metal cation cofactor.

Proteins
Glycerol-3-phosphate dehydrogenase [NAD(+)], cytoplasmic (GPD1, P21695); 1-Acyl-sn-glycerol-3-phosphate acyltransferase epsilon (AGPAT5, Q9NUQ2); Phosphatidate cytidylyltransferase 2 (CDS2, O95674); CDP-diacylglycerol--glycerol-3-phosphate 3-phosphatidyltransferase, mitochondrial (PGS1, Q32NB8); Phosphatidylglycerophosphatase and protein-tyrosine phosphatase 1 (PTPMT1, Q8WUK0); Cardiolipin synthase (CRLS1, Q9UJA2); Glycerol-3-phosphate acyltransferase

Genes in the diagram
GPAM

Metabolites
Coenzyme A; Cytidine monophosphate; Cytidine triphosphate; Dihydroxyacetone phosphate; Glycerol 3-phosphate; Hydrogen Ion; NAD; NADH; PG(16:0/16:0); Phosphate; Pyrophosphate; Water

Reactions among these elements
1. Dihydroxyacetone phosphate + NADH => Glycerol 3-phosphate + NAD; catalysed by Glycerol-3-phosphate dehydrogenase [NAD(+)], cytoplasmic (GPD1)

References
PMID 16678169, PMID 21173190, PMID 22409430, PMID 18238778, PMID 24549054, PMID 7772607, PMID 14702039, PMID 17974005